Lipids in Mycobacterium vanbaalenii PYR 1
Subsystem of EMBL GEMs Mycobacterium vanbaalenii PYR 1, a genome-scale metabolic model of Mycobacterium vanbaalenii PYR 1. It holds 5 reactions and 5 genes.
The model file names no subsystems; reactions are grouped by the subsystem or pathway that their identifiers have in BiGG, VMH, KEGG or MetaCyc, so a group may be only a fragment of its pathway.

reaction | equation | compartment | EC | gene rule | PMID
ACACT5r_1: Acetyl CoA C acyltransferase  decanoyl CoA | Acetyl-CoA + Decanoyl CoA <-> 3-Oxododecanoyl-CoA + CoA | cytosol | 2.3.1.16 | WP_011781827.1 | -
ACACT6r_1: Acetyl CoA C acyltransferase  dodecanoyl CoA | Acetyl-CoA + Dodecanoyl CoA n C120CoA <-> 3-Oxotetradecanoyl-CoA + CoA | cytosol | - | WP_011781827.1 | -
ACOAD20: Acyl CoA dehydrogenase  2 methylbutnoyl CoA | O2 + 2 2-Methylbutanoyl-CoA -> 2 H2O + 2 Trans-2-Methylbut-2-enoyl-CoA | cytosol | 1.3.99.2 | WP_011781244.1 or WP_041307371.1 | -
ACOAD4_1: Acyl CoA dehydrogenase  decanoyl CoA | NAD+ + Decanoyl CoA <-> Trans-Dec-2-enoyl-CoA + H+ + NADH | cytosol | 1.1.1, 1.3.99.3 | WP_011778734.1 or WP_011778962.1 | -
ACOAD5_1: Acyl CoA dehydrogenase  dodecanoyl CoA | NAD+ + Dodecanoyl CoA n C120CoA <-> H+ + NADH + Trans Dodec 2 enoyl CoA | cytosol | - | WP_011778734.1 or WP_011778962.1 | -